Phosphonate and phosphinate metabolism in Klebsiella michiganensis
Subsystem of 1134687.230 (emmamglass/ProbioticsAndWomensHealth), a genome-scale metabolic model of Klebsiella michiganensis. It holds 4 reactions and 5 genes.
The model file names no subsystems; reactions are grouped by the subsystem or pathway that their identifiers have in BiGG, VMH, KEGG or MetaCyc, so a group may be only a fragment of its pathway.
Gene identifiers with a prefix, such as svc:STVA_27230, appear to be sequence matches in KEGG and can belong to other species.

1. acetyl-CoA:demethylphosphinothricin N-acetyltransferase, EC 2.3.1.-, 2.3.1.183
   Demethylphosphinothricin + Acetyl-CoA <-> N-Adpt + CoA + H+  (cytosol)
   Genes: svc:STVA_27230 or strc:AA958_19955

2. N-acetyldemethylphosphinothricin:L-alanine:L-alanine ligase(AMP-forming)
   N-Adpt + H2O + 3 ATP + 2 L-Alanine <-> N-Acetyldemethylphosphinothricin tripeptide + 3 PPi + 3 AMP + 6 H+  (cytosol)
   Genes: ag:CAJ14039

3. (2-Aminoethyl)phosphonate:pyruvate aminotransferase, EC 2.6.1.37
   Ciliatine + Pyruvate <-> Phosphonoacetaldehyde + L-Alanine  (cytosol)
   Genes: koc:AB185_07520

4. 2-Phosphonoacetaldehyde phosphonohydrolase, EC 3.11.1.1
   Phosphonoacetaldehyde + H2O -> Phosphate + H+ + Acetaldehyde  (cytosol)
   Genes: koe:A225_5750

Genes: svc:STVA_27230, strc:AA958_19955, koc:AB185_07520, koe:A225_5750, ag:CAJ14039